# Cardiolipin Biosynthesis CL(13:0/15:0/15:0/i-15:0) (SMP0303885)

Organism: Mus musculus
Category: Metabolite Pathway / Metabolic

## Summary
Cardiolipin (CL) is an important component of the inner mitochondrial membrane where it constitutes about 20% of the total lipid composition. It is essential for the optimal function of numerous enzymes that are involved in mitochondrial energy metabolism (Wikipedia). Cardiolipin biosynthesis occurs mainly in the mitochondria, but there also exists an alternative synthesis route for CDP-diacylglycerol that takes place in the endoplasmic reticulum. This second route may supplement this pathway. All membrane-localized enzymes are coloured dark green in the image. First, dihydroxyacetone phosphate (or glycerone phosphate) from glycolysis is used by the cytosolic enzyme glycerol-3-phosphate dehydrogenase [NAD(+)] to synthesize sn-glycerol 3-phosphate. Second, the mitochondrial outer membrane enzyme glycerol-3-phosphate acyltransferase esterifies an acyl-group to the sn-1 position of sn-glycerol 3-phosphate to form 1-acyl-sn-glycerol 3-phosphate (lysophosphatidic acid or LPA). Third, the enzyme 1-acyl-sn-glycerol-3-phosphate acyltransferase converts LPA into phosphatidic acid (PA or 1,2-diacyl-sn-glycerol 3-phosphate) by esterifying an acyl-group to the sn-2 position of the glycerol backbone. PA is then transferred to the inner mitochondrial membrane to continue cardiolipin synthesis. Fourth, magnesium-dependent phosphatidate cytidylyltransferase catalyzes the conversion of PA into CDP-diacylglycerol. Fifth, CDP-diacylglycerol--glycerol-3-phosphate 3-phosphatidyltransferase synthesizes phosphatidylglycerophosphate (PGP). Sixth, phosphatidylglycerophosphatase and protein-tyrosine phosphatase dephosphorylates PGP to form phosphatidylglycerol (PG). Last, cardiolipin synthase catalyzes the synthesis of cardiolipin by transferring a phosphatidyl group from a second CDP-diacylglycerol to PG. It requires a divalent metal cation cofactor.

## References
PMID 3027100, PMID 3755721, PMID 3015943, PMID 1721057, PMID 16682971, PMID 16141072